# Cardiolipin Biosynthesis CL(18:4(6Z,9Z,12Z,15Z)/18:0/18:1(9Z)/22:5(4Z,7Z,10Z,13Z,16Z)) (SMP0219501)

Organism: Homo sapiens
Category: Metabolite Pathway / Metabolic

## Description
Cardiolipin (CL) is an important component of the inner mitochondrial membrane where it constitutes about 20% of the total lipid composition. It is essential for the optimal function of numerous enzymes that are involved in mitochondrial energy metabolism (Wikipedia). Cardiolipin biosynthesis occurs mainly in the mitochondria, but there also exists an alternative synthesis route for CDP-diacylglycerol that takes place in the endoplasmic reticulum. This second route may supplement this pathway. All membrane-localized enzymes are coloured dark green in the image. First, dihydroxyacetone phosphate (or glycerone phosphate) from glycolysis is used by the cytosolic enzyme glycerol-3-phosphate dehydrogenase [NAD(+)] to synthesize sn-glycerol 3-phosphate. Second, the mitochondrial outer membrane enzyme glycerol-3-phosphate acyltransferase esterifies an acyl-group to the sn-1 position of sn-glycerol 3-phosphate to form 1-acyl-sn-glycerol 3-phosphate (lysophosphatidic acid or LPA). Third, the enzyme 1-acyl-sn-glycerol-3-phosphate acyltransferase converts LPA into phosphatidic acid (PA or 1,2-diacyl-sn-glycerol 3-phosphate) by esterifying an acyl-group to the sn-2 position of the glycerol backbone. PA is then transferred to the inner mitochondrial membrane to continue cardiolipin synthesis. Fourth, magnesium-dependent phosphatidate cytidylyltransferase catalyzes the conversion of PA into CDP-diacylglycerol. Fifth, CDP-diacylglycerol--glycerol-3-phosphate 3-phosphatidyltransferase synthesizes phosphatidylglycerophosphate (PGP). Sixth, phosphatidylglycerophosphatase and protein-tyrosine phosphatase dephosphorylates PGP to form phosphatidylglycerol (PG). Last, cardiolipin synthase catalyzes the synthesis of cardiolipin by transferring a phosphatidyl group from a second CDP-diacylglycerol to PG. It requires a divalent metal cation cofactor.

## Reactions among these elements
1. Dihydroxyacetone phosphate + NADH => Glycerol 3-phosphate + NAD; enzyme: Glycerol-3-phosphate dehydrogenase [NAD(+)], cytoplasmic (GPD1)
2. Stearidonoyl-CoA + Glycerol 3-phosphate => Coenzyme A + LysoPA(18:4(6Z,9Z,12Z,15Z)/0:0); enzyme: Glycerol-3-phosphate acyltransferase (GPAM)

## Proteins
Glycerol-3-phosphate dehydrogenase [NAD(+)], cytoplasmic (GPD1, P21695); 1-Acyl-sn-glycerol-3-phosphate acyltransferase epsilon (AGPAT5, Q9NUQ2); Phosphatidate cytidylyltransferase 2 (CDS2, O95674); CDP-diacylglycerol--glycerol-3-phosphate 3-phosphatidyltransferase, mitochondrial (PGS1, Q32NB8); Phosphatidylglycerophosphatase and protein-tyrosine phosphatase 1 (PTPMT1, Q8WUK0); Cardiolipin synthase (CRLS1, Q9UJA2); Glycerol-3-phosphate acyltransferase

## Genes in the diagram
GPAM

## Metabolites
CDP-DG(18:1(9Z)/22:5(4Z,7Z,10Z,13Z,16Z)); Coenzyme A; Cytidine monophosphate; Cytidine triphosphate; Dihydroxyacetone phosphate; Glycerol 3-phosphate; Hydrogen Ion; LysoPA(18:4(6Z,9Z,12Z,15Z)/0:0); NAD; NADH; PA(18:4(6Z,9Z,12Z,15Z)/18:0); PG(16:0/16:0); Phosphate; Pyrophosphate; Stearidonoyl-CoA; Stearoyl-CoA; Water

## References
PMID 16678169, PMID 21173190, PMID 22409430, PMID 16460752, PMID 24549054, PMID 7772607, PMID 14702039, PMID 17974005